One subsystem of AGORA 1.03 Escherichia albertii TW07627, a genome-scale metabolic model of Escherichia albertii TW07627: 29 reactions and 28 genes.

- 5-Dehydro-D-gluconate + H+ + NADPH <-> D-gluconate + NADP+ in the cytosol. 5-dehydro-D-gluconate reductase (EC 1.1.1, 1.1.1.69), encoded by g.1841.peg.4291.
- ATP + D-gluconate -> 6-Phospho-D-gluconate + ADP + H+ in the cytosol. gluconokinase (EC 2.7.1.12), encoded by ((g.1841.peg.3913)) or ((g.1841.peg.3913)).
- 6-Phospho-D-gluconate -> 2-Dehydro-3-deoxy-D-gluconate 6-phosphate + H2O in the cytosol. 6-phosphogluconate dehydratase (EC 4.2.1.12), encoded by 502347.3.peg.3115.
- 2-Dehydro-3-deoxy-D-gluconate 6-phosphate -> Glyceraldehyde 3-phosphate + pyruvate in the cytosol. 2-dehydro-3-deoxy-phosphogluconate aldolase (EC 4.1.2.14, 4.1.2.55), no gene assigned.
- 2-deoxy-D-ribose 5-phosphate(2-) <-> acetaldehyde + Glyceraldehyde 3-phosphate in the cytosol. 2-Deoxy-D-ribose-5-phosphate acetaldehyde-lyase, encoded by g.1841.peg.3098.
- Glyceraldehyde 3-phosphate + Sedoheptulose 7-phosphate <-> D-Erythrose 4-phosphate + D-Fructose 6-phosphate in the cytosol. Transaldolase (EC 2.2.1.2), encoded by 502347.3.peg.1388 or 502347.3.peg.3709 or 502347.3.peg.4734 or 502347.3.peg.61.
- Sedoheptulose 1,7-bisphosphate <-> Dihydroxyacetone phosphate + D-Erythrose 4-phosphate in the cytosol. Sedoheptulose 1,7-bisphosphate D-glyceraldehyde-3-phosphate-lyase (EC 4.1.2, 4.1.2.13), encoded by ((g.1841.peg.4689)) or ((g.1841.peg.796)).
- D-Erythrose 4-phosphate + D-xylulose 5-phosphate(2-) <-> D-Fructose 6-phosphate + Glyceraldehyde 3-phosphate in the cytosol. Transketolase (EC 2.2.1.1), encoded by 502347.3.peg.1387 or 502347.3.peg.1533 or 502347.3.peg.1534 or 502347.3.peg.937.
- alpha-D-Ribose 5-phosphate + D-xylulose 5-phosphate(2-) <-> Glyceraldehyde 3-phosphate + Sedoheptulose 7-phosphate in the cytosol. Transketolase (EC 2.2.1.1), encoded by 502347.3.peg.1387 or 502347.3.peg.1533 or 502347.3.peg.1534 or 502347.3.peg.937.
- ATP + Sedoheptulose 7-phosphate -> ADP + H+ + Sedoheptulose 1,7-bisphosphate in the cytosol. ATPSedoheptulose 7-phosphate 1-phosphotransferase (EC 2.7.1, 2.7.1.11), encoded by g.1841.peg.4734.
- 6-Phospho-D-gluconate + NADP+ -> CO2 + NADPH + D-ribulose 5-phosphate(2-) in the cytosol. Phosphogluconate Dehydrogenase (EC 1.1.1.351, 1.1.1.44), encoded by 502347.3.peg.1819.
- D-ribulose 5-phosphate(2-) <-> D-xylulose 5-phosphate(2-) in the cytosol. Ribulose 5-Phosphate 3-Epimerase (EC 5.1.3.1), encoded by g.1841.peg.3064.
- alpha-D-Ribose 5-phosphate <-> D-ribulose 5-phosphate(2-) in the cytosol. Ribose-5-Phosphate Isomerase (EC 5.3.1.6), encoded by 502347.3.peg.967.
- 6-Phospho-D-gluconate + NAD+ -> CO2 + NADH + D-ribulose 5-phosphate(2-) in the cytosol. phosphogluconate dehydrogenase, NAD-dependent, encoded by g.1841.peg.137.
- D-Arabinose <-> D-ribulose in the cytosol. arabinose isomerase, no gene assigned.
- ATP + D-ribulose -> ADP + H+ + D-ribulose 5-phosphate(2-) in the cytosol. D-Ribulokinase, encoded by ((g.1841.peg.2590)) or ((g.1841.peg.820)).
- ATP + 2-deoxy-D-ribose -> 2-deoxy-D-ribose 5-phosphate(2-) + ADP + H+ in the cytosol. Deoxyribokinase (EC 2.7.1.15), encoded by g.1841.peg.3371.
- 2-Deoxy-D-ribose 1-phosphate <-> 2-deoxy-D-ribose 5-phosphate(2-) in the cytosol. 2-Deoxy-D-Ribose 1-Phosphate 1, 5-Phosphomutase Ec:5.4.2.7, encoded by g.1841.peg.3448.
- beta-D-glucose 6-phosphate + NADP+ <-> 6-phospho-D-glucono-1,5-lactone + H+ + NADPH in the cytosol. beta-D-Glucose-6-phosphateNADP+ 1-oxoreductase (EC 1.1.1.363, 1.1.1.49), encoded by 502347.3.peg.3116.
- D-Glucose 6-phosphate + NADP+ <-> 6-phospho-D-glucono-1,5-lactone + H+ + NADPH in the cytosol. Glucose 6-Phosphate Dehydrogenase (EC 1.1.1.363, 1.1.1.49), encoded by 502347.3.peg.3116.
- 6-phospho-D-glucono-1,5-lactone + H2O -> 6-Phospho-D-gluconate + H+ in the cytosol. 6-Phosphogluconolactonase (EC 3.1.1.31), encoded by 502347.3.peg.166.
- D-glucose [extracellular space] + H2O [extracellular space] + Ubiquinone-8 [cytosol] -> D-gluconate [extracellular space] + H+ [extracellular space] + Ubiquinol-8 [cytosol]. Glucose dehydrogenase (ubiquinone-8 as acceptor), encoded by g.1841.peg.2369.
- beta D-glucose + Menaquinone 8 <-> Gluconolactone + Menaquinol 8 in the cytosol. beta-D-Glucose:quinone 1-oxoreductase (menaquinone), encoded by 502347.3.peg.3587.
- beta D-glucose + Ubiquinone-8 <-> Gluconolactone + Ubiquinol-8 in the cytosol. beta-D-Glucose:quinone 1-oxoreductase (ubiquinone), encoded by 502347.3.peg.3587.
- alpha-D-Ribose 1-phosphate <-> alpha-D-Ribose 5-phosphate in the cytosol. Phosphopentomutase (EC 5.4.2, 5.4.2.2, 5.4.2.7), encoded by g.1841.peg.3448.
- ATP + alpha-D-Ribose 5-phosphate <-> AMP + H+ + 5-Phospho-alpha-D-ribose 1-diphosphate in the cytosol. Phosphoribosylpyrophosphate Synthetase (EC 2.7.6.1), encoded by g.1841.peg.1214.
- ATP + D-ribose -> ADP + H+ + alpha-D-Ribose 5-phosphate in the cytosol. Ribokinase (EC 2.7.1.15), encoded by g.1841.peg.3371.
- ATP + L-Ribulose -> ADP + H+ + L-Ribulose 5-phosphate in the cytosol. L-ribulokinase (L-ribulose) (EC 2.7.1.16), encoded by g.1841.peg.2590.
- ATP + D-xylulose -> ADP + H+ + D-xylulose 5-phosphate(2-) in the cytosol. Xylulokinase (EC 2.7.1.17), no gene assigned.

Subsystem: Pentose phosphate pathway